Pentose phosphate pathway in Toxoplasma gondii ME49
Subsystem of model_Tgondii (BioSystemsUM/merlinv4_paper), a genome-scale metabolic model of Toxoplasma gondii ME49. It holds 8 reactions and 6 genes.
The model file names no subsystems; reactions are grouped by the subsystem or pathway that their identifiers have in BiGG, VMH, KEGG or MetaCyc, so a group may be only a fragment of its pathway.

- Alpha-D-Ribose 5-phosphate <=> D-Ribulose 5-phosphate in the cytosol. r5p_c ⇌ ru5p__D_c (EC 5.3.1.6), encoded by TGME49_239310.
- NADP+ + D-Glucose 6-phosphate <=> H+ + NADPH + 6-phospho-D-glucono-1,5-lactone in the cytosol. g6p_c + nadp_c ⇌ 6pgl_c + h_c + nadph_c (EC 1.1.1.363, 1.1.1.49), encoded by TGME49_278830.
- H2O + 6-phospho-D-glucono-1,5-lactone => H+ + 6-Phospho-D-gluconate in the cytosol. 6pgl_c + h2o_c → 6pgc_c + h_c (EC 3.1.1.31), encoded by TGME49_278830.
- NADP+ + 6-Phospho-D-gluconate => NADPH + D-Ribulose 5-phosphate + CO2 in the cytosol. 6pgc_c + nadp_c → co2_c + nadph_c + ru5p__D_c (EC 1.1.1.44, 1.1.1.351), encoded by TGME49_242600 or TGME49_307850.
- D-Glucose 6-phosphate => Beta D glucose 6 phosphate in the cytosol. g6p_c → g6p_B_c (EC 5.3.1.9, 5.1.3.15), encoded by GPI [TGME49_283780].
- Alpha-D-Ribose 5-phosphate + D-Xylulose 5-phosphate <=> Sedoheptulose 7-phosphate + Glyceraldehyde 3-phosphate in the cytosol. r5p_c + xu5p__D_c ⇌ g3p_c + s7p_c (EC 2.2.1.1), encoded by TGME49_318310.
- Sedoheptulose 7-phosphate + Glyceraldehyde 3-phosphate <=> D-Fructose 6-phosphate + D-Erythrose 4-phosphate in the cytosol. g3p_c + s7p_c ⇌ e4p_c + f6p_c (EC 2.2.1.2), no gene assigned.
- D-Xylulose 5-phosphate + D-Erythrose 4-phosphate <=> D-Fructose 6-phosphate + Glyceraldehyde 3-phosphate in the cytosol. e4p_c + xu5p__D_c ⇌ f6p_c + g3p_c (EC 2.2.1.1), encoded by TGME49_318310.

Genes: TGME49_239310, TGME49_278830, TGME49_242600, TGME49_307850, GPI, TGME49_318310